One subsystem of Result_Arabidopsis_CoreModel (ankueken/SCC), a genome-scale metabolic model of Arabidopsis thaliana: 4 reactions and 8 genes.

1. Mal dehydrogenase, EC 1.1.1.37
   NAD+ + Malate ⇌ H+, proton + NADH + Oxaloacetate  (mitochondrion)
   Genes: mMDH1 or MDH or mMDH2

2. Cit synthase, EC 2.3.3.1
   Acetyl-Coenzyme A + Oxaloacetate + H2O, water → H+, proton + CoA + Citrate  (mitochondrion)
   Genes: ATCS or CSY5

3. Aconitase dehydration, EC 4.2.1.3
   Citrate → H2O, water + cis-Aconitate  (mitochondrion)
   Genes: ACO1 or ACO3 or ACO2

4. Aconitase hydration, EC 4.2.1.3
   H2O, water + cis-Aconitate → Isocitrate  (mitochondrion)
   Genes: ACO1 or ACO3 or ACO2

Genes: ATCS, CSY5, ACO1, ACO3, ACO2, mMDH1, MDH, mMDH2

Subsystem: tricarboxylic acid cycle, glyoxylate cycle